One subsystem of KBase model GCF_000253035.1, a genome-scale metabolic model of Parachlamydia acanthamoebae UV-7: 3 reactions and 4 genes.
The model file names no subsystems; reactions are grouped by the subsystem or pathway that their identifiers have in BiGG, VMH, KEGG or MetaCyc, so a group may be only a fragment of its pathway.

1. 6-Amino-2-oxohexanoate cyclation
   2-Oxo-6-aminocaproate -> H2O + H+ + delta1-Piperideine-2-carboxylate  (cytosol)
   KEGG R04175

2. L-Lysine 2,3-aminomutase, EC 5.4.3.2
   L-Lysine <-> L-beta-Lysine  (cytosol)
   Genes: PUV_RS00165
   KEGG R00461

3. Butanoyl-CoA:(acceptor) 2,3-oxidoreductase, EC 1.3.1.44, 1.3.8.1
   NADH + H+ + Crotonyl-CoA -> NAD + Butyryl-CoA  (cytosol)
   Genes: PUV_RS02950 or (PUV_RS01240 and PUV_RS10460)
   KEGG R01171

Genes: PUV_RS00165, PUV_RS02950, PUV_RS01240, PUV_RS10460

Subsystem: Lysine degradation